A KEGG organism pathway
Organism: Zymomonas mobilis subsp. mobilis ATCC 29191 (Prokaryotes > Bacteria > Alphaproteobacteria > Zymomonas)
Projected from a reference pathway through KEGG orthologs, so not all of it need apply to this organism.

[Genes]
* ZZ6_0290: Ornithine decarboxylase [K01581; EC 4.1.1.17]
* ZZ6_0349: ubiquinol-cytochrome c reductase, iron-sulfur subunit [K00411; EC 7.1.1.8]

Name of this pathway: Efferocytosis - Zymomonas mobilis subsp. mobilis ATCC 29191
KEGG pathway zmb04148
Class: Cellular Processes > Transport and catabolism
